Glycerolipid metabolism in Streptobacillus moniliformis
Subsystem of 34105.52 (emmamglass/Bacterial_Pathogens_GENRE_Database), a genome-scale metabolic model of Streptobacillus moniliformis. It holds 3 reactions and 4 genes.
The model file names no subsystems; reactions are grouped by the subsystem or pathway that their identifiers have in BiGG, VMH, KEGG or MetaCyc, so a group may be only a fragment of its pathway.
Identifiers like smf:Smon_0575 are KEGG genes, often of other species, which seem to stand in for this genome's matching genes.

1. acyl-CoA:sn-glycerol-3-phosphate 1-O-acyltransferase, EC 2.3.1.15
   Glycerol-3-phosphate + Acyl-CoA + H+ <=> 1-Acyl-sn-glycerol 3-phosphate + CoA  (cytosol)
   Genes: smf:Smon_0575

2. ATP:1,2-diacylglycerol 3-phosphotransferase, EC 2.7.1.107
   1,2-Diacyl-sn-glycerol + ATP <=> 1,2-diacyl-sn-glycerol 3-phosphate + ADP + H+  (cytosol)
   Genes: smf:Smon_0531 or apr:Apre_0330

3. Monoacylglycerol Acylhydrolase, EC 3.1.1.23, 3.1.1.79
   Glyceride + H2O <=> Carboxylic acid + H+ + Glycerol  (cytosol)
   Genes: cck:Ccar_06355